Organism: Homo sapiens
Category: Metabolite Pathway / Metabolic

Reactions and transport:
1. NADH + Dihydroxyacetone phosphate + Hydrogen Ion => NAD + Glycerol 3-phosphate; catalyst: Glycerol-3-phosphate dehydrogenase [NAD(+)], cytoplasmic (GPD1)
2. Pentadecanoyl-CoA + Glycerol 3-phosphate => Coenzyme A + LPA(15:0/0:0); catalyst: Glycerol-3-phosphate acyltransferase 1, mitochondrial (GPAM)
3. Stearoyl-CoA + LPA(15:0/0:0) => Coenzyme A + PA(15:0/18:0); catalyst: 1-acyl-sn-glycerol-3-phosphate acyltransferase alpha (AGPAT1)
4. PA(15:0/18:0) + Water => DG(15:0/18:0/0:0) + Phosphate; catalyst: Phosphatidate phosphatase LPIN1 (LPIN1)
5. DG(15:0/18:0/0:0) + Palmityl-CoA => Coenzyme A + TG(15:0/18:0/16:0); catalyst: Diacylglycerol O-acyltransferase 1 (DGAT1)

Linked pathways:
Glycolysis via Dihydroxyacetone phosphate

Proteins:
Glycerol-3-phosphate acyltransferase 1, mitochondrial (GPAM, Q9HCL2); Glycerol-3-phosphate dehydrogenase [NAD(+)], cytoplasmic (GPD1, P21695); 1-acyl-sn-glycerol-3-phosphate acyltransferase alpha (AGPAT1, Q99943); Diacylglycerol O-acyltransferase 1 (DGAT1, O75907); Phosphatidate phosphatase LPIN1 (LPIN1, Q14693)

Metabolites:
Coenzyme A; DG(15:0/18:0/0:0); Dihydroxyacetone phosphate; Glycerol 3-phosphate; Hydrogen Ion; LPA(15:0/0:0); NAD; NADH; PA(15:0/18:0); Palmityl-CoA; Pentadecanoyl-CoA; Phosphate; Stearoyl-CoA; TG(15:0/18:0/16:0); Water

Summary:
A triglyceride (TG, triacylglycerol, TAG, or triacylglyceride) is an ester derived from glycerol and three fatty acids. Triglycerides are the main constituents of body fat in humans and other animals, as well as vegetable fat. They are also present in the blood to enable the bidirectional transference of adipose fat and blood glucose from the liver, and are a major component of human skin oils. (Wikipedia) De novo biosynthesis of triglycerides is also known as the phosphatidic acid pathway, and it is mainly associated with the liver and adipose tissue. All membrane-localized enzymes are coloured dark green in the image. First, dihydroxyacetone phosphate (or glycerone phosphate) from glycolysis is used by the cytosolic enzyme glycerol-3-phosphate dehydrogenase [NAD(+)] to synthesize sn-glycerol 3-phosphate. Second, the mitochondrial outer membrane enzyme glycerol-3-phosphate acyltransferase esterifies an acyl-group to the sn-1 position of sn-glycerol 3-phosphate to form 1-acyl-sn-glycerol 3-phosphate (lysophosphatidic acid or LPA). The next three steps are localized to the endoplasmic reticulum membrane. The enzyme 1-acyl-sn-glycerol-3-phosphate acyltransferase converts LPA into phosphatidic acid (1,2-diacyl-sn-glycerol 3-phosphate) by esterifying an acyl-group to the sn-2 position of the glycerol backbone. Next, magnesium-dependent phosphatidate phosphatase catalyzes the conversion of phosphatidic acid into diacylglycerol. Last, the enzyme diacylglycerol O-acyltransferase synthesizes triacylglycerol from diacylglycerol and a fatty acyl-CoA.

References:
PMID 18238778, PMID 21873652, PMID 16214399, PMID 8944226, PMID 24549054, PMID 7772607, PMID 14702039, PMID 17974005

Pathway: De Novo Triacylglycerol Biosynthesis TG(15:0/18:0/16:0) (SMP0017001, PW017876)